R_reduced_model_CF_ZeLa_P4_Bio145 (LewisLabUCSD/iCHO3K): CITRIC ACID CYCLE
Organism: an organism or community that the file does not name
26 reactions and 31 genes.

- citrate <=> h2o + cis-aconitate in the cytosol. Aconitase (half-reaction A, Citrate hydro-lyase) (EC 4.2.1.3), encoded by Aco1.
- isocitrate <=> h2o + cis-aconitate in the cytosol. Aconitase (half-reaction B, Isocitrate hydro-lyase) (EC 4.2.1.3), encoded by Aco1.
- atp c10h12n5o13p3 + CoA + citrate => oxaloacetate + phosphate + acetyl-coa + adp c10h12n5o10p2 in the cytosol. ATP-Citrate lyase (EC 2.3.3.8, 4.1.3.6), encoded by Acly.
- NAD+ + (s)-malate(2-) <=> H+ + NADH + oxaloacetate in the cytosol. malate dehydrogenase (EC 1.1.1.299, 1.1.1.37), encoded by Mdh1b or Mdh1.
- citrate <=> isocitrate in the cytosol. aconitase (EC 4.2.1.3), encoded by Aco1.
- NADP+ + isocitrate <=> H+ + NADPH + oxalatosuccinate(3-) in the cytosol. isocitrate dehydrogenase (NADP) (EC 1.1.1.42), encoded by Idh1 or LOC100761102.
- H+ + oxalatosuccinate(3-) <=> 2-oxoglutarate + co2 in the cytosol. oxalosuccinate carboxy-lyase (EC 1.1.1.42), encoded by Idh1 or LOC100761102.
- NADP+ + isocitrate => 2-oxoglutarate + co2 + NADPH in the cytosol. isocitrate dehydrogenase (NADP), encoded by Idh1 or LOC100761102.
- citrate => oxaloacetate + acetate in the cytosol. Citrate Lyase (EC 4.1.3.6), no gene assigned.
- fumarate + h2o <=> (s)-malate(2-) in the cytosol. fumarase (EC 4.2.1.2), encoded by Fh.
- isocitrate + NADP+ => 2-oxoglutarate + co2 + NADPH in the peroxisome. Isocitrate dehydrogenase (NADP+) (EC 1.1.1.42), encoded by Idh1 or LOC100761102.
- (s)-malate(2-) + NAD+ <=> oxaloacetate + H+ + NADH in the peroxisome. malate dehydrogenase, peroxisomal, encoded by Mdh1b or Mdh1.
- succinate + ubiquinone-10 => ubiquinol-10 + fumarate in the mitochondrion. Succinate:Ubiquinone Oxidoreductase, encoded by Sdha and Sdhb and Sdhc and Sdhd.
- h2o + fumarate <=> (s)-malate(2-) in the mitochondrion. fumarase, mitochondrial (EC 4.2.1.2), encoded by Fh.
- NAD+ + (s)-malate(2-) <=> H+ + oxaloacetate + NADH in the mitochondrion. malate dehydrogenase, mitochondrial (EC 1.1.1.299, 1.1.1.37), encoded by Mdh2.
- h2o + acetyl-coa + oxaloacetate => CoA + H+ + citrate in the mitochondrion. citrate synthase (EC 2.3.3.1, 2.3.3.16, 2.3.3.3), encoded by Cs.
- citrate <=> h2o + cis-aconitate in the mitochondrion. Aconitase (half-reaction A, Citrate hydro-lyase), encoded by Aco2.
- isocitrate <=> h2o + cis-aconitate in the mitochondrion. Aconitase (half-reaction B, Isocitrate hydro-lyase), encoded by Aco2.
- citrate <=> isocitrate in the mitochondrion. Aconitate hydratase (EC 4.2.1.3), encoded by Aco2.
- NAD+ + isocitrate => 2-oxoglutarate + NADH + co2 in the mitochondrion. Isocitrate dehydrogenase (NAD+) (EC 1.1.1.286, 1.1.1.41), encoded by (Idh3a and Idh3b and Idh3g) or LOC100772968.
- CoA + 2-oxoglutarate + NAD+ => NADH + co2 + succinyl-coa in the mitochondrion. 2-oxoglutarate dehydrogenase (EC 1.2.1.52, 1.2.4.2, 1.8.1.4), encoded by (Dld or LOC113833384) and Dlst and (Ogdh or Ogdhl).
- CoA + succinate + gtp c10h12n5o14p3 <=> phosphate + succinyl-coa + gdp c10h12n5o11p2 in the mitochondrion. Succinate--CoA ligase (GDP-forming) (EC 6.2.1.4), encoded by Suclg1 and Suclg2.
- CoA + succinate + atp c10h12n5o13p3 <=> adp c10h12n5o10p2 + phosphate + succinyl-coa in the mitochondrion. Succinate--CoA ligase (ADP-forming) (EC 6.2.1.5), encoded by Suclg1 and Sucla2.
- NADP+ + isocitrate <=> 2-oxoglutarate + co2 + NADPH in the mitochondrion. Isocitrate dehydrogenase (NADP+), encoded by Idh2 or LOC100764431.
- l-alanine + 2-oxoglutarate <=> pyruvate + l-glutamate(1-) in the mitochondrion. L-Alanine:2-oxoglutarate aminotransferase Glutamate metabolism / Alanine and aspartate metabolism EC:2.6.1.2, encoded by Gpt2.
- succinate + FAD <=> FADH2 + fumarate in the mitochondrion. succinate dehydrogenase (EC 1.3.5.1), encoded by Sdha and Sdhd and Sdhc and Sdhb and Sdhaf2 and Sdhaf1.

Genes: Aco1, Aco2, Idh1, LOC100761102, Acly, Dld, LOC113833384, Dlst, Ogdh, Ogdhl, Cs, Fh, Idh3a, Idh3b, Idh3g, LOC100772968, Idh2, LOC100764431, Mdh1b, Mdh1, Mdh2, Gpt2, Sdha, Sdhb, Sdhc, Sdhd, Sdhaf2, Sdhaf1, Suclg1, Suclg2, Sucla2